One subsystem of AGORA2 Enterococcus faecalis TX0470, a genome-scale metabolic model of Enterococcus faecalis TX0470, version 2.01: 5 reactions and 7 genes.

1. Citrate Lyase, EC 4.1.3.6
   Citrate → Acetate + Oxaloacetate  (cytosol)
   Genes: HMPREF9510_RS13545 or HMPREF9510_RS13550 or HMPREF9510_RS13540
   Rhea 10763; KEGG R00362; MetaNetX MNXR96731

2. Malate Dehydrogenase, EC 1.1.1.299, 1.1.1.37
   L-malate + NAD+ ⇌ H+ + NADH + Oxaloacetate  (cytosol)
   Genes: 749507.3.1760_38.peg
   Rhea 21435; KEGG R00342; MetaNetX MNXR101439

3. ITP oxaloacetate carboxy lyase adding ITP phosphoenolpyruvate forming, irreversible
   ITP(3-) + Oxaloacetate → CO2 + IDP(3-) + Phosphoenolpyruvate  (cytosol)
   Genes: HMPREF9510_RS07350 or WP_002359573.1

4. fumarate reductase, EC 1.3.99.1
   Fumarate + Ubiquinol-8 → Ubiquinone-8 + Succinate  (cytosol)

5. succinate dehydrogenase, EC 1.3.5.2
   FAD + Succinate ⇌ FADH2 + Fumarate  (cytosol)
   Genes: HMPREF9510_RS06895
   MetaNetX MNXR82874

Genes: HMPREF9510_RS13545, HMPREF9510_RS13550, HMPREF9510_RS13540, 749507.3.1760_38.peg, HMPREF9510_RS07350, WP_002359573.1, HMPREF9510_RS06895

Subsystem: Citric acid cycle